Peptidoglycan biosynthesis in Cupriavidus necator (strain ATCC 17699 / H16 / DSM 428 / Stanier 337)
Subsystem of Path2Models BMID000000141247, a genome-scale metabolic model of Cupriavidus necator (strain ATCC 17699 / H16 / DSM 428 / Stanier 337). It holds 14 reactions and 21 genes.
The model assigns no subsystems; reactions are grouped by the KEGG pathway of their KEGG reaction, so a group may be only a fragment of its pathway. Arrows are two-way because the pipeline did not curate directions.

1. UDP-N-acetylmuramoyl-L-alanyl-D-glutamyl-meso-2,6-diaminoheptanedioate:D-alanyl-D-alanine ligase(ADP-forming) (MNXR5251_i), EC 6.3.2.10, 6.3.2.15
   H(+) + UDP-N-acetylmuramoyl-L-alanyl-D-glutamyl-6-carboxy-L-lysyl-D-alanyl-D-alanine + ADP + phosphate ⇌ UDP-N-acetylmuramoyl-L-alanyl-D-gamma-glutamyl-meso-2,6-diaminoheptanedioate(4-) + ATP + D-alanyl-D-alanine  (intracellular)
   Genes: H16_A3277 or MetaCyc_GJUJ_3241_MONOMER

2. D-alanine:D-alanine ligase (ADP-forming) (MNXR614_i), EC 6.3.2.4
   H(+) + D-alanyl-D-alanine + ADP + phosphate ⇌ 2 D-alanine zwitterion + ATP  (intracellular)
   Genes: H16_A3271 or MetaCyc_GJUJ_3235_MONOMER

3. UDP-N-acetylmuramoyl-L-alanyl-D-glutamyl-L-lysine:alanyl-D-alanine ligase (ADP-forming) (MNXR56012_i), EC 6.3.2.10
   H(+) + ADP + UDP-N-acetyl-alpha-D-muramoyl-L-alanyl-gamma-D-glutamyl-L-lysyl-D-alanyl-D-alanine + phosphate ⇌ ATP + D-alanyl-D-alanine + UDP-N-acetylmuramoyl-L-alanyl-D-gamma-glutamyl-L-lysine(3-)  (intracellular)
   Genes: H16_A3277

4. UDP-N-acetylmuramoyl-L-alanyl-D-glutamate:(L)-meso-2,6-diaminoheptanedioate gamma-ligase (ADP-forming) (MNXR5186_i), EC 6.3.2.13
   H(+) + UDP-N-acetylmuramoyl-L-alanyl-D-gamma-glutamyl-meso-2,6-diaminoheptanedioate(4-) + ADP + phosphate ⇌ ATP + meso-2,6-diaminopimelic acid dizwitterion + UDP-N-acetylmuramoyl-L-alanyl-D-glutamate(4-)  (intracellular)
   Genes: H16_A3278 or MetaCyc_GJUJ_3242_MONOMER

5. UDP-N-acetylmuramoyl-L-alanine:D-glutamate ligase(ADP-forming) (MNXR5205_i), EC 6.3.2.9
   H(+) + ADP + phosphate + UDP-N-acetylmuramoyl-L-alanyl-D-glutamate(4-) ⇌ UDP-N-acetylmuramoyl-L-alaninate(3-) + ATP + D-glutamate  (intracellular)
   Genes: H16_A3275 or MetaCyc_GJUJ_3239_MONOMER

6. UDP-N-acetylmuramate:L-alanine ligase (ADP-forming) (MNXR55986_i), EC 6.3.2.8
   H(+) + UDP-N-acetylmuramoyl-L-alaninate(3-) + ADP + phosphate ⇌ ATP + L-alanine zwitterion + UDP-N-acetyl-alpha-D-muramate  (intracellular)
   Genes: H16_A3272 or MetaCyc_GJUJ_3131_MONOMER or MetaCyc_GJUJ_3236_MONOMER

7. UDP-N-acetylmuramate:NADP+ oxidoreductase (MNXR56251_i), EC 1.1.1.158
   H(+) + NADH(2-) + UDP-N-acetyl-3-O-(1-carboxylatovinyl)-alpha-D-glucosamine ⇌ UDP-N-acetyl-alpha-D-muramate + NAD(+)  (intracellular)
   Genes: H16_A3061

8. UDP-N-acetylmuramate:NADP+ oxidoreductase (MNXR55988_i), EC 1.1.1.158
   H(+) + UDP-N-acetyl-3-O-(1-carboxylatovinyl)-alpha-D-glucosamine + NADPH ⇌ NADP(+) + UDP-N-acetyl-alpha-D-muramate  (intracellular)
   Genes: H16_A3061 or MetaCyc_GJUJ_3025_MONOMER

9. undecaprenyl-diphosphate phosphohydrolase (MNXR56541_i), EC 3.6.1.27
   H2O + Undecaprenyl diphosphate ⇌ H(+) + ditrans,octacis-undecaprenyl phosphate + phosphate  (intracellular)
   Genes: H16_A2871 or MetaCyc_GJUJ_2835_MONOMER

10. UDPMurAc(oyl-L-Ala-D-gamma-Glu-L-Lys-D-Ala-D-Ala):undecaprenyl-phosphate phospho-N-acetylmuramoyl-pentapeptide-transferase (MNXR59903_i), EC 2.7.8.13
   undecaprenyldiphosphonato-N-acetylmuramoyl-L-alanyl-D-gamma-glutamyl-L-lysyl-D-alanyl-D-alanine + UMP(2-) ⇌ UDP-N-acetyl-alpha-D-muramoyl-L-alanyl-gamma-D-glutamyl-L-lysyl-D-alanyl-D-alanine + ditrans,octacis-undecaprenyl phosphate  (intracellular)
   Genes: H16_A3276

11. UDP-N-acetylmuramoyl-L-alanyl-gamma-D-glutamyl-meso-2,6-diaminopimeloyl-D-alanyl-D-alanine:undecaprenyl-phosphate phospho-N-acetylmuramoyl-pentapeptide-transferase (MNXR36199_i), EC 2.7.8.13
   UDP-N-acetylmuramoyl-L-alanyl-D-glutamyl-6-carboxy-L-lysyl-D-alanyl-D-alanine + ditrans,octacis-undecaprenyl phosphate ⇌ N-acetylmuramoyl-L-alanyl-D-glutamyl-meso-2,6-diaminopimelyl-D-alanyl-D-alanine-diphosphoundecaprenol + UMP(2-)  (intracellular)
   Genes: H16_A3276 or MetaCyc_GJUJ_3240_MONOMER

12. UDP-N-acetyl-D-glucosamine:undecaprenyl-diphospho-N-acetylmuramoyl-L-alanyl-gamma-D-glutamyl-meso-2,6-diaminopimeloyl-D-alanyl-D-alanine 4-beta-N-acetylglucosaminlytransferase (MNXR55985_i), EC 2.4.1.227
   H(+) + N-acetylmuramoyl-L-alanyl-D-glutamyl-meso-2,6-diaminopimelyl-D-alanyl-D-alanine-diphosphoundecaprenyl-N-acetylglucosamine + UDP ⇌ N-acetylmuramoyl-L-alanyl-D-glutamyl-meso-2,6-diaminopimelyl-D-alanyl-D-alanine-diphosphoundecaprenol + UDP-N-acetyl-alpha-D-glucosamine(2-)  (intracellular)
   Genes: H16_A3273 or MetaCyc_GJUJ_3237_MONOMER

13. Phosphoenolpyruvate:UDP-N-acetyl-D-glucosamine 1-carboxyvinyl-transferase (MNXR55980_i), EC 2.5.1.7
   UDP-N-acetyl-alpha-D-glucosamine(2-) + phosphoenolpyruvate ⇌ UDP-N-acetyl-3-O-(1-carboxylatovinyl)-alpha-D-glucosamine + phosphate  (intracellular)
   Genes: H16_A3418 or MetaCyc_GJUJ_3382_MONOMER

14. UDP-N-acetyl-D-glucosamine:N-acetyl-alpha-D-muramyl(oyl-L-Ala-gamma-D-Glu-L-Lys-D-Ala-D-Ala)-diphosphoundecaprenol 4-beta-N-acetylglucosaminlytransferase (MNXR55984_i), EC 2.4.1.227
   H(+) + undecaprenyldiphosphonato-N-acetyl-(N-acetylglucosaminyl)muramoyl-L-alanyl-gamma-D-glutamyl-L-lysyl-D-alanyl-D-alanine + UDP ⇌ undecaprenyldiphosphonato-N-acetylmuramoyl-L-alanyl-D-gamma-glutamyl-L-lysyl-D-alanyl-D-alanine + UDP-N-acetyl-alpha-D-glucosamine(2-)  (intracellular)
   Genes: H16_A3273 or MetaCyc_GJUJ_3237_MONOMER

Genes: H16_A3277, MetaCyc_GJUJ_3241_MONOMER, H16_A3278, MetaCyc_GJUJ_3242_MONOMER, H16_A3272, MetaCyc_GJUJ_3131_MONOMER, MetaCyc_GJUJ_3236_MONOMER, H16_A3275, MetaCyc_GJUJ_3239_MONOMER, H16_A3271, MetaCyc_GJUJ_3235_MONOMER, H16_A3418, MetaCyc_GJUJ_3382_MONOMER, H16_A3061, MetaCyc_GJUJ_3025_MONOMER, H16_A2871, MetaCyc_GJUJ_2835_MONOMER, H16_A3273, MetaCyc_GJUJ_3237_MONOMER, H16_A3276, MetaCyc_GJUJ_3240_MONOMER